protocatechuate degradation I (meta-cleavage pathway) in an organism or community that the file does not name
Subsystem of GCA_023347275.1 (dienerlab/2026_strain_course), a genome-scale metabolic model of an organism or community that the file does not name. It holds 4 reactions and 4 genes.

- H+ + Oxaloacetate → CO2 + Pyruvate in the cytosol. oxaloacetate carboxy-lyase (pyruvate-forming) (EC 4.1.1.112), encoded by CP094468_1_1340 or CP094468_1_1412 or CP094468_1_1462 or CP094468_1_348.
- (2R)-2-hydroxy-4-oxopentanedioate ⇌ Pyruvate + Glyoxalate in the cytosol. D-4-Hydroxy-2-oxoglutarate glyoxylate-lyase (EC 4.1.1.112), encoded by CP094468_1_1340 or CP094468_1_1412 or CP094468_1_1462.
- H+ + enol-Oxaloacetate → CO2 + Pyruvate in the cytosol. 2-Hydroxyethylenedicarboxylate carboxy-lyase (pyruvate-forming) (EC 4.1.1.112), encoded by CP094468_1_1340 or CP094468_1_1412 or CP094468_1_1462.
- H+ + Methyloxaloacetate → CO2 + 2-Oxobutyrate in the cytosol. methyloxaloacetate carboxy-lyase (2-oxobutanoate-forming) (EC 4.1.1.112), encoded by CP094468_1_1340 or CP094468_1_1412 or CP094468_1_1462.

Genes: CP094468_1_1340, CP094468_1_1412, CP094468_1_1462, CP094468_1_348